One subsystem of iNX804 (Fxe/biomodels), a genome-scale metabolic model of an organism or community that the file does not name: 1287 reactions and 804 genes (part 4 of 6).
The model file names no subsystems; reactions are grouped by the subsystem or pathway that their identifiers have in BiGG, VMH, KEGG or MetaCyc, so a group may be only a fragment of its pathway.

565. Ornithine Decarboxylase
   hydrogen + L-ornithine → carbon dioxide + putrescine  (cytosol)
   Genes: CAGL0D00484g

566. spermidine synthase
   S-adenosylmethioninamine + putrescine → 5'-Methylthioadenosine + hydrogen + spermidine  (cytosol)
   Genes: CAGL0D01408g or CAGL0M04609g

567. S-methyl-5'-thioadenosine:phosphate S-methyl-5-thio-alpha-D-ribosyl-transferase
   5'-Methylthioadenosine + hydrogen + phosphoric acid → S-methyl-5-thio-alpha-D-ribose 1-phosphate + Adenine  (cytosol)
   Genes: CAGL0D03190g

568. 5-Methylthio-5-deoxy-D-ribose-1-phosphate ketol-isomerase
   S-methyl-5-thio-alpha-D-ribose 1-phosphate → hydrogen + 5-Methylthio-5-deoxy-D-ribulose 1-phosphate  (cytosol)
   Genes: CAGL0D04576g

569. dihydroorotase
   N-carbamoyl-L-aspartate + hydrogen ⇌ (S)-Dihydroorotate + H2O  (cytosol)
   Genes: CAGL0J04598g or CAGL0L05676g or CAGL0C04917g or CAGL0I09592g

570. aspartate carbamoyltransferase
   L-aspartic acid + carbamoyl phosphate ⇌ N-carbamoyl-L-aspartate + hydrogen + phosphoric acid  (cytosol)
   Genes: CAGL0L05676g or CAGL0C04917g or CAGL0I09592g

571. Cytosine deaminase
   cytosine + H2O + hydrogen → ammonia + uracil  (cytosol)
   Genes: CAGL0D01562g

572. Uridine ribohydrolase
   H2O + uridine ⇌ D-ribofuranose + uracil  (cytosol)
   Genes: CAGL0F02585g

573. Probable ribokinase
   ATP + D-ribofuranose → ADP + hydrogen + D-ribose 5-phosphate  (cytosol)
   Genes: CAGL0L08228g

574. Ap4A hydrolase, reversible
   P(1),P(4)-bis(5-adenosyl) tetraphosphate + H2O ⇌ 2 ADP + 2 hydrogen  (cytosol)
   Genes: CAGL0G04147g

575. ATP adenylyltransferase
   ADP + ATP + hydrogen → P(1),P(4)-bis(5-adenosyl) tetraphosphate + phosphoric acid  (cytosol)
   Genes: CAGL0G04147g

576. Mitochondrial dicarboxylate transporter
   phosphoric acid [cytosol] + succinic acid [cytosol] → phosphoric acid [mitochondrion] + succinic acid [mitochondrion]
   Genes: CAGL0G01166g

577. succinate dehydrogenase (ubiquinone-6), mitochondrial
   FAD + succinic acid ⇌ FADH2 + fumaric acid  (mitochondrion)
   Genes: CAGL0D01958g and CAGL0J00847g and (CAGL0C03223g or CAGL0E03850g) and CAGL0F05863g

578. ADP,ATP carrier protein 1
   ADP [cytosol] + ATP [Golgi apparatus] + hydrogen [cytosol] + phosphoric acid [cytosol] → ADP [Golgi apparatus] + ATP [cytosol] + hydrogen [mitochondrion] + phosphoric acid [mitochondrion]

579. 2-Oxo-4-cethyl-3-carboxypentanoate decarboxylation
   hydrogen + (2S)-2-isopropyl-3-oxosuccinic acid → 4-Methyl-2-oxopentanoate + carbon dioxide  (mitochondrion)
   Genes: CAGL0F09207g or CAGL0M00176g

580. Nicotinate phosphoribosyltransferase, mitochondrial
   hydrogen + nicotinic acid + 5-O-phosphono-alpha-D-ribofuranosyl diphosphate → nicotinic acid D-ribonucleotide + diphosphate(4-)  (mitochondrion)
   Genes: CAGL0L02805g

581. Nicotinamide-nucleotide adenylyltransferase, mitochondrial
   ATP + hydrogen + nicotinic acid D-ribonucleotide → deamido-NAD(+) + diphosphate(4-)  (mitochondrion)
   Genes: CAGL0A01023g

582. Glutamine-dependent NAD(+) synthetase, mitochondrial
   ATP + deamido-NAD(+) + ammonia → AMP + hydrogen + NAD(+) + diphosphate(4-)  (mitochondrion)
   Genes: CAGL0J10758g

583. Fatty-acid synthase(C140ACP)
   Acetyl-[acyl-carrier protein] + 18 hydrogen + 6 Malonyl-[acyl-carrier protein] + 12 NADPH → 6 Acyl-carrier protein + myristoyl-[acyl-carrier protein] + 6 carbon dioxide + 6 H2O + 12 NADP(+)  (mitochondrion)
   Genes: CAGL0D03586g and CAGL0J02970g and CAGL0J10868g and CAGL0J04136g and CAGL0B04323g and CAGL0M13013g

584. fatty-acyl-ACP mitochondrial transport
   myristoyl-[acyl-carrier protein] [mitochondrion] → myristoyl-[acyl-carrier protein] [cytosol]

585. fatty-acyl-ACP hydrolase
   myristoyl-[acyl-carrier protein] + H2O → Acyl-carrier protein + myristic acid + hydrogen  (cytosol)
   Genes: CAGL0D00528g and CAGL0E06138g

586. acyldihydroxyacetonephosphate reductase
   Acylglycerone phosphate + hydrogen + NADPH → 1-Acyl-sn-glycerol 3-phosphate + NADP(+)  (cytosol)
   Genes: CAGL0G08690g

587. 1-acylglycerol-3-phosphate acyltransferase
   Acyl-CoA + 1-Acyl-sn-glycerol 3-phosphate → coenzyme A + hydrogen + phosphatidic acid  (cytosol)
   Genes: CAGL0I04070g or CAGL0G02365g or CAGL0L04642g

588. pyruvate kinase
   ADP + hydrogen + phosphoenolpyruvate → ATP + pyruvic acid  (cytosol)
   Genes: CAGL0E05610g or CAGL0M12034g

589. pyruvate carboxylase
   ATP + hydrogencarbonate + pyruvic acid → ADP + hydrogen + oxaloacetic acid + phosphoric acid  (cytosol)
   Genes: CAGL0M05533g or CAGL0F06941g or CAGL0K06788g

590. glycerol-3-phosphate dehydrogenase (NAD)
   hydrogen + NADH + glycerone phosphate → sn-glycerol 3-phosphate + NAD(+)  (cytosol)
   Genes: CAGL0K01683g or CAGL0C05137g

591. glycerol-3-phosphate dehydrogenase (FAD), mitochondrial
   FAD [mitochondrion] + sn-glycerol 3-phosphate [cytosol] → FADH2 [mitochondrion] + glycerone phosphate [cytosol]
   Genes: CAGL0H06699g

592. glycerol 3-phosphate acyltransferase (glycerone phosphate)
   Acyl-CoA + glycerone phosphate → Acylglycerone phosphate + coenzyme A + hydrogen  (cytosol)
   Genes: CAGL0E02849g

593. aldehyde dehydrogenase (isoamyl alcohol, NADP)
   3-methylbutanal + hydrogen + NADPH → Isoamyl alcohol + NADP(+)  (cytosol)
   Genes: CAGL0H06853g or CAGL0M14047g

594. External NADH-ubiquinone oxidoreductase
   ubiquinone-6 [mitochondrion] + hydrogen [cytosol] + NADH [cytosol] → NAD(+) [cytosol] + Q6H2 [mitochondrion]
   Genes: CAGL0B02431g or CAGL0I00748g

595. Aldehyde dehydrogenase (NAD+) (adhA)
   beta-Aminopropion aldehyde + H2O + NAD(+) → beta-Alanine + 2 hydrogen + NADH  (cytosol)
   Genes: CAGL0D06688g or CAGL0H05137g or CAGL0J03212g or CAGL0F07777g

596. ATP synthase, Golgi Apparatus
   ADP [Golgi apparatus] + 3 hydrogen [cytosol] + phosphoric acid [Golgi apparatus] → ATP [Golgi apparatus] + H2O [Golgi apparatus] + 2 hydrogen [Golgi apparatus]
   Genes: CAGL0C00649g and CAGL0I03960g and CAGL0I01562g and CAGL0J11880g and CAGL0D04048g and CAGL0J00627g and CAGL0F08987g and CAGL0L05126g and CAGL0M00660g and CAGL0F06347g and CAGL0E05346g and CAGL0F08987g and CAGL0K05379g

597. phosphatidylserine decarboxylase, Golgi
   hydrogen + Phosphatidylserine → carbon dioxide + phosphatidylethanolamine  (Golgi apparatus)
   Genes: CAGL0I08745g

598. phosphatidylethanolamine Golgi transport
   phosphatidylethanolamine [cytosol] ⇌ phosphatidylethanolamine [Golgi apparatus]

599. GDP Golgi transport via proton anitport
   GDP [Golgi apparatus] + hydrogen [cytosol] ⇌ GDP [cytosol] + hydrogen [Golgi apparatus]

600. Vacuolar ATP synthase
   ADP [vacuole] + 3 hydrogen [cytosol] + phosphoric acid [vacuole] → ATP [vacuole] + H2O [vacuole] + 2 hydrogen [vacuole]
   Genes: CAGL0C00649g and CAGL0I03960g and CAGL0I01562g and CAGL0J11880g and CAGL0D04048g and CAGL0J00627g and CAGL0F08987g and CAGL0L05126g and CAGL0M00660g and (CAGL0C02959g or CAGL0F06347g) and CAGL0E05346g and (CAGL0I01562g or CAGL0E06204g) and CAGL0K05379g

601. L-leucine transport out via proton symport, vacuolar
   hydrogen [vacuole] + L-leucine [vacuole] → hydrogen [cytosol] + L-leucine [cytosol]
   Genes: CAGL0G06622g or CAGL0E06468g

602. sodium proton antiporter (H:NA is 1:1)
   hydrogen [extracellular space] + sodium [cytosol] ⇌ hydrogen [cytosol] + sodium [extracellular space]
   Genes: CAGL0M04433g

603. L-aspartate reversible transport via proton symport
   L-aspartic acid [extracellular space] + hydrogen [extracellular space] ⇌ L-aspartic acid [cytosol] + hydrogen [cytosol]
   Genes: CAGL0K05753g or CAGL0L07546g or CAGL0L03267g or CAGL0B01012g or CAGL0H08393g or CAGL0B03773g or CAGL0D02178g or CAGL0J08162g or CAGL0A01199g or CAGL0J08162g or CAGL0E01089g or CAGL0C00539g

604. L-proline reversible transport via proton symport
   hydrogen [extracellular space] + L-proline [extracellular space] ⇌ hydrogen [cytosol] + L-proline [cytosol]
   Genes: CAGL0K05753g or CAGL0L07546g or CAGL0L03267g or CAGL0B01012g or CAGL0H08393g or CAGL0B03773g or CAGL0D02178g or CAGL0J08162g or CAGL0E05632g or CAGL0E01089g or CAGL0C00539g

605. L-arganine reversible transport via proton symport
   L-arginine [extracellular space] + hydrogen [extracellular space] ⇌ L-arginine [cytosol] + hydrogen [cytosol]
   Genes: CAGL0K05753g or CAGL0L07546g or CAGL0L03267g or CAGL0B01012g or CAGL0H08393g or CAGL0B03773g or CAGL0D02178g or CAGL0J08162g or CAGL0J08184g or CAGL0E01089g or CAGL0C00539g

606. arginase
   L-arginine + H2O → L-ornithine + urea  (cytosol)
   Genes: CAGL0J07062g

607. ornithine carbamoyltransferase, irreversible
   carbamoyl phosphate + L-ornithine → L-citrulline + hydrogen + phosphoric acid  (cytosol)
   Genes: CAGL0I10791g

608. Basic amino-acid permease
   hydrogen [extracellular space] + L-ornithine [extracellular space] ⇌ hydrogen [cytosol] + L-ornithine [cytosol]
   Genes: CAGL0K05753g or CAGL0L07546g or CAGL0L03267g or CAGL0B01012g or CAGL0H08393g or CAGL0B03773g or CAGL0D02178g or CAGL0J08162g or CAGL0J08184g or CAGL0E01089g or CAGL0C00539g

609. L-methionine reversible transport via proton symport
   hydrogen [extracellular space] + L-methionine [extracellular space] ⇌ hydrogen [cytosol] + L-methionine [cytosol]
   Genes: CAGL0K05753g or CAGL0L07546g or CAGL0L03267g or CAGL0B01012g or CAGL0H08393g or CAGL0B03773g or CAGL0D02178g or CAGL0J08162g or CAGL0B01012g or CAGL0B02838g or CAGL0K04367g or CAGL0E04004g or CAGL0E01089g or CAGL0C00539g

610. glycine reversible transport via proton symport
   glycine [extracellular space] + hydrogen [extracellular space] ⇌ glycine [cytosol] + hydrogen [cytosol]
   Genes: CAGL0K05753g or CAGL0L07546g or CAGL0L03267g or CAGL0B01012g or CAGL0H08393g or CAGL0B03773g or CAGL0D02178g or CAGL0J08162g or CAGL0L03267g or CAGL0A01199g or CAGL0E01089g or CAGL0C00539g

611. glycine hydroxymethyltransferase, reversible, mitochondrial
   L-serine + (6S)-5,6,7,8-tetrahydrofolic acid ⇌ glycine + H2O + (6R)-5,10-methylenetetrahydrofolic acid  (cytosol)
   Genes: CAGL0I09284g or CAGL0F01749g

612. glycine mitochondrial transport via proton symport
   glycine [cytosol] + hydrogen [cytosol] ⇌ glycine [mitochondrion] + hydrogen [mitochondrion]

613. glycine-cleavage complex (lipoamide), mitochondrial
   glycine + hydrogen + lipoamide ⇌ S-aminomethyldihydrolipoamide + carbon dioxide  (mitochondrion)
   Genes: CAGL0D04356g and CAGL0L00429g and CAGL0M12188g and CAGL0F01947g

614. glycine cleavage system, mitochondrial
   glycine + NAD(+) + (6S)-5,6,7,8-tetrahydrofolic acid → carbon dioxide + (6R)-5,10-methylenetetrahydrofolic acid + NADH + ammonia  (mitochondrion)
   Genes: CAGL0D04356g and CAGL0L00429g and CAGL0M12188g and CAGL0F01947g

615. Methylenetetrahydrofolate dehydrogenase,(NADP) mitochondrial
   (6R)-5,10-methylenetetrahydrofolic acid + NADP(+) ⇌ (6R)-5,10-methenyltetrahydrofolic acid + NADPH  (mitochondrion)
   Genes: CAGL0K00913g or CAGL0M01694g

616. tetrahydrofolate aminomethyltransferase, mitochondrial
   H2O + (6R)-5,10-methenyltetrahydrofolic acid → 5-Formyltetrahydrofolate + hydrogen  (mitochondrion)
   Genes: CAGL0D04356g and CAGL0L00429g and CAGL0M12188g and (CAGL0K06831g and CAGL0L12078g)

617. 5-Formyltetrahydrofolate cyclo-ligase (ADP-forming)
   5-Formyltetrahydrofolate + ATP → ADP + (6R)-5,10-methenyltetrahydrofolic acid + phosphoric acid  (mitochondrion)
   Genes: CAGL0F09185g

618. Transport of cardiolipin,mitochondrial
   cardiolipin [mitochondrion] + hydrogen [mitochondrion] → cardiolipin [cytosol] + hydrogen [cytosol]

619. cardiolipin acylhydrolase
   cardiolipin + H2O → fatty acid + hydrogen + Monolysocardiolipin  (cytosol)
   Genes: CAGL0L04686g

620. Pantothenate transporter FEN2
   hydrogen [extracellular space] + (R)-pantothenate [extracellular space] ⇌ hydrogen [cytosol] + (R)-pantothenate [cytosol]
   Genes: CAGL0L08052g

621. L-lactate reversible transport via proton symport
   hydrogen [extracellular space] + (S)-Lactate [extracellular space] ⇌ hydrogen [cytosol] + (S)-Lactate [cytosol]

622. 2-Oxo-4-cethyl-3-carboxypentanoate decarboxylation
   hydrogen + (2S)-2-isopropyl-3-oxosuccinic acid → 4-Methyl-2-oxopentanoate + carbon dioxide  (cytosol)
   Genes: CAGL0F09207g or CAGL0M00176g

623. Nicotinate phosphoribosyltransferase
   hydrogen + nicotinic acid + 5-O-phosphono-alpha-D-ribofuranosyl diphosphate → nicotinic acid D-ribonucleotide + diphosphate(4-)  (cytosol)
   Genes: CAGL0L02805g

624. Nicotinamide-nucleotide adenylyltransferase
   ATP + hydrogen + nicotinic acid D-ribonucleotide → deamido-NAD(+) + diphosphate(4-)  (cytosol)
   Genes: CAGL0A01023g

625. Glutamine-dependent NAD(+) synthetase
   ATP + deamido-NAD(+) + ammonia → AMP + hydrogen + NAD(+) + diphosphate(4-)  (cytosol)
   Genes: CAGL0J10758g

626. Squalene monooxygenase
   hydrogen + NADPH + dioxygen + squalene → H2O + NADP(+) + (S)-2,3-epoxysqualene  (cytosol)
   Genes: CAGL0D04114g or CAGL0D05940g or CAGL0E06424g or CAGL0L00847g

627. lanosterol synthase
   (S)-2,3-epoxysqualene → lanosterol  (cytosol)
   Genes: CAGL0J10824g

628. lanosterol reversible transport
   lanosterol [extracellular space] ⇌ lanosterol [cytosol]
   Genes: CAGL0F01419g

629. Cytochrome p450 lanosterol 14A-demethylase (ERG11)
   2 hydrogen + lanosterol + 3 NADPH + 3 dioxygen → 4,4-dimethyl-5alpha-cholesta-8,14,24-trien-3beta-ol + formic acid + 4 H2O + 3 NADP(+)  (cytosol)
   Genes: CAGL0E04334g and CAGL0D04114g

630. C-14 sterol reductase
   4,4-dimethyl-5alpha-cholesta-8,14,24-trien-3beta-ol + hydrogen + NADPH → 14-demethyllanosterol + NADP(+)  (cytosol)
   Genes: CAGL0I02970g

631. Squalene monooxygenase
   hydrogen + NADH + dioxygen + squalene → H2O + NAD(+) + (S)-2,3-epoxysqualene  (cytosol)
   Genes: CAGL0D05940g or CAGL0E06424g or CAGL0L00847g or CAGL0D04114g

632. IMP dehydrogenase
   H2O + IMP + NAD(+) → hydrogen + NADH + 5'-xanthylic acid  (cytosol)
   Genes: CAGL0K10780g

633. uroporphyrinogen decarboxylase (uroporphyrinogen III)
   4 hydrogen + uroporphyrinogen III → 4 carbon dioxide + coproporphyrinogen III  (cytosol)
   Genes: CAGL0H08371g

634. isopentenyl-diphosphate D-isomerase
   hydrogen + intermediate zymosterol II + NADPH → NADP(+) + zymosterol  (cytosol)
   Genes: CAGL0J06952g

635. ATP-dependent permease
   zymosterol [extracellular space] ⇌ zymosterol [cytosol]
   Genes: CAGL0F01419g

636. S-adenosyl-methionine delta-24-sterol-c-methyltransferase
   S-adenosyl-L-methionine + zymosterol → fecosterol + hydrogen + S-adenosyl-L-homocysteine  (cytosol)
   Genes: CAGL0H04653g

637. fecosterol reversible transport
   fecosterol [extracellular space] ⇌ fecosterol [cytosol]
   Genes: CAGL0F01419g

638. C-8 sterol isomerase
   fecosterol → episterol  (cytosol)
   Genes: CAGL0L10714g

639. episterol reversible transport
   episterol [extracellular space] ⇌ episterol [cytosol]
   Genes: CAGL0F01419g

640. cytidine deaminase
   cytidine + H2O + hydrogen → ammonia + uridine  (cytosol)
   Genes: CAGL0G08228g

641. uridine kinase (GTP:Uridine)
   GTP + uridine → GDP + hydrogen + UMP  (cytosol)
   Genes: CAGL0I05654g

642. trehalose vacuolar transport via proton symport
   hydrogen [cytosol] + alpha,alpha-Trehalose [cytosol] ⇌ hydrogen [vacuole] + alpha,alpha-Trehalose [vacuole]

643. L-isoleucine transport out via proton symport, vacuolar
   hydrogen [vacuole] + L-isoleucine [vacuole] → hydrogen [cytosol] + L-isoleucine [cytosol]
   Genes: CAGL0E06468g or CAGL0G06622g

644. Ribose-phosphate pyrophosphokinase
   ATP + D-ribose 5-phosphate ⇌ AMP + hydrogen + 5-O-phosphono-alpha-D-ribofuranosyl diphosphate  (cytosol)
   Genes: CAGL0C05181g or CAGL0K02541g or CAGL0I05500g or CAGL0D05500g

645. Mannose-1-phosphate guanyltransferase
   D-mannose 1-phosphate + GTP + hydrogen → GDP-alpha-D-mannose + diphosphate(4-)  (cytosol)
   Genes: CAGL0D01034g or CAGL0H04983g

646. GDP-mannose antiport
   GDP-alpha-D-mannose [cytosol] + GMP [Golgi apparatus] → GDP-alpha-D-mannose [Golgi apparatus] + GMP [cytosol]
   Genes: CAGL0H09196g

647. guanylate kinase (GMP:dATP)
   dATP + GMP ⇌ dADP + GDP  (cytosol)
   Genes: CAGL0K06281g

648. ATP:dAMP phosphotransferase
   ATP + dAMP ⇌ ADP + dADP  (cytosol)
   Genes: CAGL0K11418g or CAGL0L11902g

649. nucleoside-diphosphate kinase (ATP:dADP)
   ATP + dADP ⇌ ADP + dATP  (cytosol)
   Genes: CAGL0M13277g

650. ATP:GMP phosphotransferase
   ATP + GMP ⇌ ADP + GDP  (cytosol)
   Genes: CAGL0K06281g

651. 5'-nucleotidase (GMP)
   GMP + H2O → guanosine + phosphoric acid  (cytosol)

652. Guanosine ribohydrolase
   guanosine + H2O → guanine + D-ribofuranose  (cytosol)
   Genes: CAGL0F02585g

653. GMP:diphosphate 5-phospho-alpha-D-ribosyltransferase
   guanine + 5-O-phosphono-alpha-D-ribofuranosyl diphosphate → GMP + diphosphate(4-)  (cytosol)
   Genes: CAGL0G07106g

654. guanosine kinase
   ATP + guanosine → ADP + GMP + hydrogen  (cytosol)

655. Ethanolaminephosphotransferase
   CDP-ethanolamine + 1,2-Diacyl-sn-glycerol ⇌ CMP + hydrogen + phosphatidylethanolamine  (cytosol)
   Genes: CAGL0L13068g

656. 3-Phosphoserine:2-oxoglutarate aminotransferase
   L-glutamic acid + hydrogen + 3-Phosphonooxypyruvate → 3-Phosphoserine + 2-Oxoglutarate  (cytosol)
   Genes: CAGL0G09691g

657. Phosphoserine phosphatase
   3-Phosphoserine + H2O → hydrogen + phosphoric acid + L-serine  (cytosol)
   Genes: CAGL0I05126g or CAGL0B00286g

658. D-sorbitol reductase
   D-Glucose + hydrogen + NADPH → NADP(+) + D-glucitol  (cytosol)
   Genes: CAGL0I01122g

659. Adenosine deaminase
   Adenosine + H2O + hydrogen → inosine + ammonia  (cytosol)
   Genes: CAGL0J05984g

660. insosine kinase
   ATP + inosine → ADP + hydrogen + IMP  (cytosol)

661. guanosine 3'-diphosphate 5'-triphosphate 5'-phosphohydrolase
   H2O + guanosine 3'-diphosphate 5'-triphosphate ⇌ hydrogen + phosphoric acid + guanosine 3',5'-bis(diphosphate)  (cytosol)
   Genes: CAGL0L08602g

662. Indole-3-pyruvate decarboxylase
   hydrogen + 3-(indol-3-yl)pyruvic acid ⇌ carbon dioxide + (indol-3-yl)acetaldehyde  (cytosol)
   Genes: CAGL0L06842g or CAGL0M07920g or CAGL0G02937g or CAGL0A03102g

663. indole-3-acetaldehyde mitochondrial transport via diffusion
   (indol-3-yl)acetaldehyde [cytosol] ⇌ (indol-3-yl)acetaldehyde [mitochondrion]

664. aldehyde dehydrogenase (indole-3-acetaldehyde, NAD), mitochondrial
   H2O + (indol-3-yl)acetaldehyde + NAD(+) → 2 hydrogen + indole-3-acetate + NADH  (mitochondrion)
   Genes: CAGL0D06688g or CAGL0J03212g or CAGL0H05137g or CAGL0F07777g

665. L-1-Pyrroline-3-hydroxy-5-carboxylate spontaneous conversion to L-4-Hydroxyglutamate semialdehyde, mitochondrial
   H2O + hydrogen + (3R,5S)-1-pyrroline-3-hydroxy-5-carboxylic acid ⇌ L-4-hydroxyglutamic semialdehyde  (mitochondrion)

666. Lysine mitochondrial transport via proton symport
   hydrogen [cytosol] + L-lysine [cytosol] ⇌ hydrogen [mitochondrion] + L-lysine [mitochondrion]

667. methionine mitochondrial transport via proton symport
   hydrogen [mitochondrion] + L-methionine [mitochondrion] ⇌ hydrogen [cytosol] + L-methionine [cytosol]

668. indole-3-ethanol:NAD+ oxidoreductase
   hydrogen + (indol-3-yl)acetaldehyde + NADH → indole-3-ethanol + NAD(+)  (cytosol)
   Genes: CAGL0L01111g or CAGL0I07843g or CAGL0J01441g

669. Tryptophol transport (extracellular
   indole-3-ethanol [cytosol] ⇌ indole-3-ethanol [extracellular space]

670. Tryptophol transport (mitochondrial)
   indole-3-ethanol [cytosol] ⇌ indole-3-ethanol [mitochondrion]

671. 3-Isopropylcalate:NAD+ oxidoreductase
   (2R,3S)-3-isopropylmalate + NAD(+) ⇌ hydrogen + NADH + (2S)-2-isopropyl-3-oxosuccinic acid  (cytosol)
   Genes: CAGL0H03795g

672. L-isoleucine reversible transport via proton symport
   hydrogen [extracellular space] + L-isoleucine [extracellular space] ⇌ hydrogen [cytosol] + L-isoleucine [cytosol]
   Genes: CAGL0B01012g or CAGL0L07546g or CAGL0L03267g or CAGL0B03773g or CAGL0K05753g or CAGL0H08393g or CAGL0D02178g or CAGL0J08162g

673. L-leucine reversible transport via proton symport
   hydrogen [extracellular space] + L-leucine [extracellular space] ⇌ hydrogen [cytosol] + L-leucine [cytosol]
   Genes: CAGL0B01012g or CAGL0L07546g or CAGL0L03267g or CAGL0B03773g or CAGL0K05753g or CAGL0H08393g or CAGL0D02178g or CAGL0J08162g

674. D-mannose transport in via proton symport
   hydrogen [extracellular space] + D-Mannose [extracellular space] ⇌ hydrogen [cytosol] + D-Mannose [cytosol]
   Genes: CAGL0A01804g or CAGL0D02640g or CAGL0D02662g or CAGL0A02321g or CAGL0A02211g or CAGL0A02233g or CAGL0A00737g or CAGL0I00286g or CAGL0A01782g or CAGL0A01826g

675. phosphomevalonate kinase
   ATP + hydrogen + (R)-5-phosphomevalonic acid → ADP + (R)-5-diphosphomevalonic acid  (cytosol)
   Genes: CAGL0F03993g

676. Diphosphomevalonate decarboxylase
   ATP + (R)-5-diphosphomevalonic acid → ADP + carbon dioxide + hydrogen + isopentenyl diphosphate + phosphoric acid  (cytosol)
   Genes: CAGL0C03630g

677. 3-hydroxy-3-methylglutaryl-coenzyme A (HMG-CoA) reductase isozyme
   (S)-3-hydroxy-3-methylglutaryl-CoA + 2 hydrogen + 2 NADPH → coenzyme A + 2 NADP(+) + (R)-mevalonate  (cytosol)
   Genes: CAGL0L11506g

678. mevalonate kinase (utp)
   UTP + (R)-mevalonate → hydrogen + (R)-5-phosphomevalonic acid + UDP  (cytosol)
   Genes: CAGL0F03861g

679. L-histidine transport in via proton antiport (vacuolar)
   L-arginine [cytosol] + hydrogen [vacuole] ⇌ L-arginine [vacuole] + hydrogen [cytosol]
   Genes: CAGL0J01375g or CAGL0B02079g

680. L-Proline:NADP+ 5-oxidoreductase
   2 hydrogen + NADPH + (S)-1-Pyrroline-5-carboxylate → NADP(+) + L-proline  (cytosol)
   Genes: CAGL0I08283g

681. L-proline transport, mitochondrial
   L-proline [cytosol] ⇌ L-proline [mitochondrion]

682. proline oxidase (NAD), mitochondrial
   NAD(+) + L-proline → 2 hydrogen + NADH + (S)-1-Pyrroline-5-carboxylate  (mitochondrion)
   Genes: CAGL0M04499g

683. Nicotinamide-nucleotide adenylyltransferase 1
   ATP + hydrogen + NMN zwitterion → NAD(+) + diphosphate(4-)  (mitochondrion)
   Genes: CAGL0A01023g

684. Aldehyde dehydrogenase (NAD+) (adhA)
   4-aminobutanal + H2O + NAD(+) → gamma-aminobutyric acid + 2 hydrogen + NADH  (mitochondrion)
   Genes: CAGL0H05137g or CAGL0D06688g or CAGL0J03212g

685. Fatty-acid synthase(C182ACP)
   Acetyl-[acyl-carrier protein] + 19 hydrogen + 6 Malonyl-[acyl-carrier protein] + 13 NADPH + dioxygen → 6 Acyl-carrier protein + (2E)-Tetradecenoyl-[acp] + 6 carbon dioxide + 8 H2O + 13 NADP(+)  (mitochondrion)
   Genes: CAGL0D03586g and CAGL0J02970g and CAGL0J10868g and CAGL0J04136g and CAGL0B04323g and CAGL0M13013g

686. fatty-acyl-ACP mitochondrial transport
   (2E)-Tetradecenoyl-[acp] [mitochondrion] → (2E)-Tetradecenoyl-[acp] [cytosol]

687. fatty-acyl-ACP hydrolase
   (2E)-Tetradecenoyl-[acp] + H2O → Acyl-carrier protein + Tetradecenoate + hydrogen  (cytosol)
   Genes: CAGL0D00528g and CAGL0E06138g

688. AMP deaminase
   AMP + H2O + hydrogen → IMP + ammonia  (cytosol)
   Genes: CAGL0G07425g

689. 3-Methyl-2-oxobutanoate decarboxylase
   hydrogen + (R)-2-Oxoisovalerate → isobutyraldehyde + carbon dioxide  (cytosol)
   Genes: CAGL0G02937g or CAGL0M07920g or CAGL0L06842g

690. 2-methylpropanal transport (mitochondrial)
   isobutyraldehyde [cytosol] ⇌ isobutyraldehyde [mitochondrion]

691. aldehyde dehydrogenase (2-cethylbutanol, NADP)
   2-Methylbutyraldehyde + hydrogen + NADPH → (S)-2-methylbutan-1-ol + NADP(+)  (cytosol)
   Genes: CAGL0A02816g or CAGL0I01100g or CAGL0H06853g or CAGL0M14047g

692. Pyrroline-5-carboxylate reductase NAD
   2 hydrogen + NADH + (3R,5S)-1-pyrroline-3-hydroxy-5-carboxylic acid → trans-4-hydroxy-L-proline + NAD(+)  (cytosol)
   Genes: CAGL0I08283g

693. trans-4-hydroxy-L-proline mitochondrial transport via diffusion
   trans-4-hydroxy-L-proline [cytosol] ⇌ trans-4-hydroxy-L-proline [mitochondrion]

694. L-hydroxyproline dehydrogenase (NAD), mitochondrial
   trans-4-hydroxy-L-proline + NAD(+) → 2 hydrogen + NADH + (3R,5S)-1-pyrroline-3-hydroxy-5-carboxylic acid  (mitochondrion)
   Genes: CAGL0D03982g

695. FAD synthetase, mitochondrial
   ATP + FMN + hydrogen → FAD + diphosphate(4-)  (mitochondrion)

696. Fatty-acid synthase(C181ACP)
   Acetyl-[acyl-carrier protein] + 25 hydrogen + 8 Malonyl-[acyl-carrier protein] + 17 NADPH + dioxygen → 8 Acyl-carrier protein + Octadecenoyl-[acyl-carrier protein] + 8 carbon dioxide + 10 H2O + 17 NADP(+)  (mitochondrion)
   Genes: CAGL0D03586g and CAGL0J02970g and CAGL0J10868g and CAGL0J04136g and CAGL0B04323g and CAGL0M13013g

697. fatty-acyl-ACP mitochondrial transport
   Octadecenoyl-[acyl-carrier protein] [mitochondrion] → Octadecenoyl-[acyl-carrier protein] [cytosol]

698. Acyl-ACP-hydrolase
   Octadecenoyl-[acyl-carrier protein] + H2O → Acyl-carrier protein + octadecenoic acid + hydrogen  (cytosol)
   Genes: CAGL0D00528g and CAGL0E06138g

699. S-adenosylmethionine decarboxylase proenzyme
   hydrogen + S-adenosyl-L-methionine → carbon dioxide + S-adenosylmethioninamine  (cytosol)
   Genes: CAGL0H02607g

700. S-adenosylmethioninamine:spermidine 3-aminopropyltransferase
   S-adenosylmethioninamine + spermidine → 5'-Methylthioadenosine + hydrogen + spermine  (cytosol)
   Genes: CAGL0M04609g or CAGL0D01408g

701. Pyrroline-5-carboxylate reductase NADPH
   2 hydrogen + NADPH + (3R,5S)-1-pyrroline-3-hydroxy-5-carboxylic acid → trans-4-hydroxy-L-proline + NADP(+)  (cytosol)
   Genes: CAGL0I08283g

702. ATP:pantetheine-4'-phosphate adenylyltransferase
   pantetheine 4'-phosphate + ATP + hydrogen → 3'-dephospho-CoA + diphosphate(4-)  (cytosol)
   Genes: CAGL0G00352g

703. dephospho-CoA kinase
   ATP + 3'-dephospho-CoA → ADP + coenzyme A + hydrogen  (cytosol)
   Genes: CAGL0F05555g

704. succinate transport via proton symport
   hydrogen [extracellular space] + succinic acid [extracellular space] ⇌ hydrogen [cytosol] + succinic acid [cytosol]

705. fatty acyl-CoA synthase (n-C8:0CoA), lumped reaction
   Acetyl coenzyme A + 9 hydrogen + 3 Malonyl-CoA + 6 NADPH → Octanoyl-CoA + 3 carbon dioxide + 3 coenzyme A + 3 H2O + 6 NADP(+)  (cytosol)
   Genes: CAGL0K04125g and CAGL0L10780g and CAGL0D00528g and CAGL0E06138g

706. fatty acid synthase (n-C8:0), lumped reaction
   Acetyl coenzyme A + 8 hydrogen + 3 Malonyl-CoA + 6 NADPH → octanoate (n-C8:0) + 3 carbon dioxide + 4 coenzyme A + 2 H2O + 6 NADP(+)  (cytosol)
   Genes: CAGL0K04125g and CAGL0L10780g and CAGL0D00528g and CAGL0E06138g

707. prephenate hydro-lyase (decarboxylating; phenylpyruvate-forming)
   hydrogen + prephenic acid → carbon dioxide + H2O + keto-phenylpyruvate  (cytosol)
   Genes: CAGL0M04059g

708. L-Phenylalanine:2-oxoglutarate aminotransferase
   2-Oxoglutarate + L-phenylalanine ⇌ L-glutamic acid + keto-phenylpyruvate  (cytosol)
   Genes: CAGL0C01243g or CAGL0G01254g or CAGL0D01892g or CAGL0J04554g or CAGL0K08580g

709. Histidinol-phosphate acinotransferase
   L-glutamic acid + 3-(imidazol-4-yl)-2-oxopropyl dihydrogen phosphate → 2-Oxoglutarate + L-histidinol phosphate  (cytosol)
   Genes: CAGL0C01243g

710. O-Phospho-4-hydroxy-L-threonine:2-oxoglutarate aminotransferase
   2-Oxoglutarate + 4-(phosphonooxy)-L-threonine ⇌ L-glutamic acid + (R)-3-hydroxy-2-oxo-4-phosphonooxybutanoic acid  (cytosol)
   Genes: CAGL0G09691g

711. isoleucine transaminase
   (S)-3-methyl-2-oxopentanoate + L-glutamic acid ⇌ 2-Oxoglutarate + L-isoleucine  (cytosol)
   Genes: CAGL0F09207g or CAGL0M00176g

712. Isoleucine transport from mitochondria to cytosol
   L-isoleucine [mitochondrion] ⇌ L-isoleucine [cytosol]

713. Isoleucyl-tRNA synthetase
   ATP + L-isoleucine + tRNA(Ile) → AMP + Ile-tRNA(Ile) + diphosphate(4-)  (cytosol)
   Genes: CAGL0G03311g

714. L-isoleucine transport in via proton antiport (vacuolar)
   hydrogen [vacuole] + L-isoleucine [cytosol] → hydrogen [cytosol] + L-isoleucine [vacuole]
   Genes: CAGL0D03036g

715. Adenine deaminase/adenosine deaminase
   2'-deoxyadenosine + H2O + hydrogen → Deoxyinosine + ammonia  (cytosol)
   Genes: CAGL0J05984g

716. Nicotinate D-ribonucleoside:orthophosphate ribosyltransferase
   D-ribosylnicotinic acid + phosphoric acid ⇌ hydrogen + nicotinic acid + alpha-D-Ribose 1-phosphate  (cytosol)
   Genes: CAGL0J08800g

717. N-Ribosylnicotinamide:orthophosphate ribosyltransferase
   N-ribosylnicotinamide + phosphoric acid ⇌ hydrogen + nicotinamide + alpha-D-Ribose 1-phosphate  (cytosol)
   Genes: CAGL0J08800g

718. Nicotinamide-nucleotide adenylyltransferase 1
   ATP + hydrogen + NMN zwitterion → NAD(+) + diphosphate(4-)  (cytosol)
   Genes: CAGL0A01023g

719. NAD kinase
   ATP + NAD(+) → ADP + hydrogen + NADP(+)  (cytosol)
   Genes: CAGL0L01265g or CAGL0I01386g

720. General amino acid permease AGP1
   hydrogen [extracellular space] + L-tyrosine [extracellular space] ⇌ hydrogen [cytosol] + L-tyrosine [cytosol]
   Genes: CAGL0K05753g or CAGL0B01012g or CAGL0L07546g or CAGL0H08393g or CAGL0L03267g or CAGL0D02178g or CAGL0B03773g or CAGL0E01089g

721. General amino acid permease AGP1
   hydrogen [extracellular space] + L-phenylalanine [extracellular space] ⇌ hydrogen [cytosol] + L-phenylalanine [cytosol]
   Genes: CAGL0K05753g or CAGL0B01012g or CAGL0L07546g or CAGL0H08393g or CAGL0L03267g or CAGL0D02178g or CAGL0B03773g or CAGL0E01089g or CAGL0C00539g

722. L-serine reversible transport via proton symport
   hydrogen [extracellular space] + L-serine [extracellular space] ⇌ hydrogen [cytosol] + L-serine [cytosol]
   Genes: CAGL0K05753g or CAGL0B01012g or CAGL0L07546g or CAGL0H08393g or CAGL0D02178g or CAGL0L03267g or CAGL0B03773g or CAGL0J08162g or CAGL0A01199g or CAGL0E01089g or CAGL0C00539g

723. FAD synthetase
   ATP + FMN + hydrogen → FAD + diphosphate(4-)  (cytosol)
   Genes: CAGL0K01397g

724. L-lysine reversible transport via proton symport
   hydrogen [extracellular space] + L-lysine [extracellular space] ⇌ hydrogen [cytosol] + L-lysine [cytosol]
   Genes: CAGL0J08184g or CAGL0K05753g or CAGL0L07546g or CAGL0L03267g or CAGL0B01012g or CAGL0H08393g or CAGL0B03773g or CAGL0D02178g or CAGL0J08162g or CAGL0C00539g or CAGL0E01089g

725. 3-Mercaptopyruvate:cyanide sulfurtransferase
   sulfurous acid + hydrogen + 3-mercaptopyruvic acid → pyruvic acid + thiosulfate(1-)  (cytosol)
   Genes: CAGL0K09064g

726. L-Cysteine hydrogen-sulfide-lyase (deaminating; pyruvate-forming)
   L-cysteine + H2O ⇌ hydrogen sulfide + ammonia + pyruvic acid  (cytosol)
   Genes: CAGL0L06094g or CAGL0H06369g

727. Putative cysteine synthase
   O-acetyl-L-serine + hydrogen sulfide → Acetate + L-cysteine + hydrogen  (cytosol)
   Genes: CAGL0F08789g or CAGL0D06402g

728. O-Acetyl-L-homoserine succinate-lyase
   L-cysteine + O-acetyl-L-homoserine → Acetate + hydrogen + L-cystathionine  (cytosol)
   Genes: CAGL0I01276g or CAGL0M00506g

729. thymine reversible transport via proton antiport
   hydrogen [cytosol] + thymine [extracellular space] ⇌ hydrogen [extracellular space] + thymine [cytosol]

730. deoxyinosine transport in via proton symport
   Deoxyinosine [extracellular space] + hydrogen [extracellular space] → Deoxyinosine [cytosol] + hydrogen [cytosol]

731. Thioredoxin reductase
   hydrogen + NADPH + thioredoxin disulfide → NADP(+) + thioredoxin dithiol  (cytosol)
   Genes: CAGL0I01166g or CAGL0A02530g or CAGL0K00803g or ((CAGL0I01166g or CAGL0A02530g) and (CAGL0K00803g or CAGL0E00583g))

732. reduced thioredoxin peroxisomal transport via diffusion
   thioredoxin dithiol [cytosol] ⇌ thioredoxin dithiol [compartment x]

733. hydrogen peroxide reductase (thioredoxin), peroxisomal
   hydrogen peroxide + thioredoxin dithiol ⇌ 2 H2O + thioredoxin disulfide  (compartment x)
   Genes: (CAGL0M11704g and CAGL0K00803g) or (CAGL0M11704g and CAGL0E00583g)

734. oxidized thioredoxin peroxisomal transport via diffusion
   thioredoxin disulfide [cytosol] ⇌ thioredoxin disulfide [compartment x]

735. 3-phosphoadenosine-5-phosphosulfate reductase
   3'-phospho-5'-adenylyl sulfate + thioredoxin dithiol → sulfurous acid + 2 hydrogen + thioredoxin disulfide + adenosine 3,5-bismonophosphate  (cytosol)
   Genes: (CAGL0I08503g and CAGL0K00803g) or (CAGL0I08503g and CAGL0E00583g)

736. L-glutamine reversible transport via proton symport
   L-glutamine [extracellular space] + hydrogen [extracellular space] ⇌ L-glutamine [cytosol] + hydrogen [cytosol]
   Genes: CAGL0K05753g or CAGL0L07546g or CAGL0L03267g or CAGL0B01012g or CAGL0H08393g or CAGL0B03773g or CAGL0D02178g or CAGL0J08162g or CAGL0A01199g or CAGL0J08162g or CAGL0C00539g

737. Glutamine-fructose-6-phosphate transaminase (isomerizing)
   D-fructose 6-phosphate + L-glutamine → alpha-D-glucosamine 6-phosphate + L-glutamic acid  (cytosol)
   Genes: CAGL0K08558g

738. Glucosamine-6-phosphate deaminase
   alpha-D-glucosamine 6-phosphate + H2O → D-fructose 6-phosphate + ammonia  (cytosol)

739. Glucose-6-phosphate isomerase
   alpha-D-glucose 6-phosphate ⇌ D-fructose 6-phosphate  (cytosol)
   Genes: CAGL0H05445g

740. phosphofructokinase
   ATP + D-fructose 6-phosphate → ADP + D-fructose 1,6-bisphosphate + hydrogen  (cytosol)
   Genes: CAGL0L10758g or CAGL0I05698g or CAGL0F08041g

741. fructose-bisphosphatase
   D-fructose 1,6-bisphosphate + H2O → D-fructose 6-phosphate + phosphoric acid  (cytosol)
   Genes: CAGL0I04048g or CAGL0H04939g

742. 6-phosphofructo-2-kinase
   ATP + D-fructose 6-phosphate → ADP + D-fructose 2,6-bisphosphate + hydrogen  (cytosol)
   Genes: CAGL0D01100g or CAGL0C01397g or CAGL0E01529g

743. Fructose-2,6-bisphosphate 2-phosphatase
   D-fructose 2,6-bisphosphate + H2O → D-fructose 6-phosphate + phosphoric acid  (cytosol)
   Genes: CAGL0I06094g

744. Transaldolase
   sedoheptulose 7-phosphate + D-glyceraldehyde 3-phosphate ⇌ D-erythrose 4-phosphate + D-fructose 6-phosphate  (cytosol)
   Genes: CAGL0B03069g or CAGL0K04235g

745. transketolase
   D-fructose 6-phosphate + D-glyceraldehyde 3-phosphate ⇌ D-erythrose 4-phosphate + D-xylulose 5-phosphate  (cytosol)
   Genes: CAGL0D01298g

746. D-mannose-6-phosphate aldose-ketose-isomerase
   D-mannose 6-phosphate ⇌ D-fructose 6-phosphate  (cytosol)
   Genes: CAGL0J02244g

747. glycogen phosphorylase 1
   glycogen + phosphoric acid → D-glucopyranose 1-phosphate  (cytosol)
   Genes: CAGL0F04895g

748. phosphoglucomutase
   D-glucopyranose 1-phosphate ⇌ alpha-D-glucose 6-phosphate  (cytosol)
   Genes: CAGL0K07480g or CAGL0K03421g

749. myo-Inositol-1-phosphate synthase
   alpha-D-glucose 6-phosphate → 1D-myo-inositol 3-phosphate  (cytosol)
   Genes: CAGL0I06050g

750. 1D-myo-Inositol 1-phosphate phosphohydrolase
   H2O + 1D-myo-inositol 3-phosphate → myo-inositol + phosphoric acid  (cytosol)
   Genes: CAGL0H01089g or CAGL0J00319g

751. CDP-diacylglycerol:myo-inositol 3-phosphatidyltransferase
   CDP-diacylglycerol + myo-inositol → CMP + 1-Phosphatidyl-D-myo-inositol  (cytosol)
   Genes: CAGL0G03157g

Subsystem: Transport, Inner Membrane